A KEGG organism pathway
Organism: Acetobacterium carbinolicum (Prokaryotes > Bacteria > Clostridia > Acetobacterium)
Projected from a reference pathway through KEGG orthologs, so not all of it need apply to this organism.
Only part of this genome's gene assignments is listed here.

[Reaction sequence 1 (genes listed for only part of it)]
Step 1: D-Fructose 6-phosphate <=> D-Glucosamine 6-phosphate. Reaction R00768.
Step 2: D-Glucosamine 6-phosphate <=> alpha-D-Glucosamine 1-phosphate. Reaction R02060.
Step 3: alpha-D-Glucosamine 1-phosphate <=> N-Acetyl-alpha-D-glucosamine 1-phosphate. Acetyl-CoA + alpha-D-Glucosamine 1-phosphate <=> CoA + N-Acetyl-alpha-D-glucosamine 1-phosphate (R05332, EC 2.3.1.157). Catalysed by bifunctional UDP-N-acetylglucosamine pyrophosphorylase / glucosamine-1-phosphate N-acetyltransferase: glmU (ACIZ62_02805).
Step 4: N-Acetyl-alpha-D-glucosamine 1-phosphate <=> UDP-N-acetyl-alpha-D-glucosamine. UTP + N-Acetyl-alpha-D-glucosamine 1-phosphate <=> Diphosphate + UDP-N-acetyl-alpha-D-glucosamine (R00416, EC 2.7.7.23). Catalysed by bifunctional UDP-N-acetylglucosamine pyrophosphorylase / glucosamine-1-phosphate N-acetyltransferase: glmU.

[Further reactions]
* Acetaldehyde <=> Acetyl-CoA. Acetaldehyde + CoA + NAD+ <=> Acetyl-CoA + NADH + H+ (R00228, EC 1.2.1.10). Catalysed by acetaldehyde dehydrogenase / alcohol dehydrogenase: adhE (ACIZ62_16490).
* L-Methionine <=> S-Adenosyl-L-methionine. Orthophosphate + Diphosphate + S-Adenosyl-L-methionine <=> ATP + L-Methionine + H2O (R00177, EC 2.5.1.6). Catalysed by S-adenosylmethionine synthetase: metK (ACIZ62_13265).
* S-Methyl-5-thio-D-ribose 1-phosphate <=> S-Methyl-5-thio-D-ribulose 1-phosphate (R04420, EC 5.3.1.23). Catalysed by methylthioribose-1-phosphate isomerase: mtnA (ACIZ62_02440).
* Cobalt-factor III <=> Cobalt-precorrin 4. S-Adenosyl-L-methionine + Cobalt-factor III + Reduced acceptor <=> S-Adenosyl-L-homocysteine + Cobalt-precorrin 4 + Acceptor (R11580, EC 2.1.1.272). Catalysed by precorrin-3B C17-methyltransferase / cobalt-factor III methyltransferase: cobJ (ACIZ62_02700).
* Cobalt-precorrin 5B <=> Cobalt-precorrin 6. Cobalt-precorrin 5B + S-Adenosyl-L-methionine <=> Cobalt-precorrin 6 + S-Adenosyl-L-homocysteine (R07773, EC 2.1.1.195). Catalysed by cobalt-precorrin-5B (C1)-methyltransferase: cbiD (ACIZ62_02595).
* 5-Phospho-alpha-D-ribose 1-diphosphate + L-Glutamine <=> 5-Phosphoribosylamine. 5-Phosphoribosylamine + Diphosphate + L-Glutamate <=> L-Glutamine + 5-Phospho-alpha-D-ribose 1-diphosphate + H2O (R01072, EC 2.4.2.14). Catalysed by amidophosphoribosyltransferase: purF (ACIZ62_07560).
* 2-(Formamido)-N1-(5'-phosphoribosyl)acetamidine <=> Aminoimidazole ribotide. ATP + 2-(Formamido)-N1-(5'-phosphoribosyl)acetamidine <=> ADP + Orthophosphate + Aminoimidazole ribotide (R04208, EC 6.3.3.1). Catalysed by phosphoribosylformylglycinamidine cyclo-ligase: purM (ACIZ62_07565).
* Precorrin 3B <=> Precorrin 4. S-Adenosyl-L-methionine + Precorrin 3B <=> S-Adenosyl-L-homocysteine + Precorrin 4 (R05180, EC 2.1.1.131). Catalysed by precorrin-3B C17-methyltransferase / cobalt-factor III methyltransferase: cobJ.
* L-Glutamate <=> L-Glutamyl-tRNA(Glu). tRNA(Glu) + L-Glutamate + ATP <=> L-Glutamyl-tRNA(Glu) + Diphosphate + AMP (R05578, EC 6.1.1.24). Catalysed by nondiscriminating glutamyl-tRNA synthetase: gltX (ACIZ62_11065).
* L-Glutamyl-tRNA(Glu) <=> (S)-4-Amino-5-oxopentanoate. L-Glutamyl-tRNA(Glu) + NADPH + H+ <=> (S)-4-Amino-5-oxopentanoate + tRNA(Glu) + NADP+ (R04109, EC 1.2.1.70). Catalysed by glutamyl-tRNA reductase: hemA (ACIZ62_02660).
* 5-Amino-6-(1-D-ribitylamino)uracil + L-3,4-Dihydroxybutan-2-one 4-phosphate <=> 6,7-Dimethyl-8-(D-ribityl)lumazine. 5-Amino-6-(1-D-ribitylamino)uracil + L-3,4-Dihydroxybutan-2-one 4-phosphate <=> 6,7-Dimethyl-8-(D-ribityl)lumazine + 2 H2O + Orthophosphate (R04457, EC 2.5.1.78). Catalysed by 6,7-dimethyl-8-ribityllumazine synthase: ribE (ACIZ62_00195).
* (2S,4S)-4-Hydroxy-2,3,4,5-tetrahydrodipicolinate <=> 2,3,4,5-Tetrahydrodipicolinate. 2,3,4,5-Tetrahydrodipicolinate + NAD+ + H2O <=> (2S,4S)-4-Hydroxy-2,3,4,5-tetrahydrodipicolinate + NADH + H+ (R04198, EC 1.17.1.8). Catalysed by 4-hydroxy-tetrahydrodipicolinate reductase: dapB (ACIZ62_08460).
* (2S,4S)-4-Hydroxy-2,3,4,5-tetrahydrodipicolinate <=> 2,3,4,5-Tetrahydrodipicolinate. 2,3,4,5-Tetrahydrodipicolinate + NADP+ + H2O <=> (2S,4S)-4-Hydroxy-2,3,4,5-tetrahydrodipicolinate + NADPH + H+ (R04199, EC 1.17.1.8). Catalysed by 4-hydroxy-tetrahydrodipicolinate reductase: dapB.
* N-Acetyl-L-glutamate <=> N-Acetyl-L-glutamate 5-phosphate. ATP + N-Acetyl-L-glutamate <=> ADP + N-Acetyl-L-glutamate 5-phosphate (R02649, EC 2.7.2.8). Catalysed by acetylglutamate kinase: argB (ACIZ62_12695).
* 2-Dehydro-3-deoxy-D-arabino-heptonate 7-phosphate <=> 3-Dehydroquinate. 2-Dehydro-3-deoxy-D-arabino-heptonate 7-phosphate <=> 3-Dehydroquinate + Orthophosphate (R03083, EC 4.2.3.4). Catalysed by 3-dehydroquinate synthase: aroB (ACIZ62_04625).
* Acetyl phosphate <=> Acetyl-CoA. Acetyl-CoA + Orthophosphate <=> CoA + Acetyl phosphate (R00230, EC 2.3.1.8). Catalysed by putative phosphotransacetylase: pduL (ACIZ62_04805), pduL (ACIZ62_13070).
* Orotate + 5-Phospho-alpha-D-ribose 1-diphosphate <=> Orotidine 5'-phosphate. Orotidine 5'-phosphate + Diphosphate <=> Orotate + 5-Phospho-alpha-D-ribose 1-diphosphate (R01870, EC 2.4.2.10). Catalysed by orotate phosphoribosyltransferase: pyrE (ACIZ62_07495).
* L-Threonine <=> 2-Oxobutanoate. L-Threonine <=> 2-Oxobutanoate + Ammonia (R00996, EC 4.3.1.19). Catalysed by threonine dehydratase: ilvA (ACIZ62_11515).
* L-Serine <=> Pyruvate. L-Serine <=> Pyruvate + Ammonia (R00220, EC 4.3.1.19). Catalysed by threonine dehydratase: ilvA.
* L-Glutamate + L-Cysteine <=> gamma-L-Glutamyl-L-cysteine. ATP + L-Glutamate + L-Cysteine <=> ADP + Orthophosphate + gamma-L-Glutamyl-L-cysteine (R00894, EC 6.3.2.2). Catalysed by glutamate---cysteine ligase / glutathione synthase: gshAB (ACIZ62_11300).
* Xanthosine 5'-phosphate <=> GMP. ATP + Xanthosine 5'-phosphate + Ammonia <=> AMP + Diphosphate + GMP (R01230, EC 6.3.5.2). Catalysed by GMP synthase (glutamine-hydrolysing): guaA (ACIZ62_03015).
* Xanthosine 5'-phosphate <=> GMP. ATP + Xanthosine 5'-phosphate + L-Glutamine + H2O <=> AMP + Diphosphate + GMP + L-Glutamate (R01231, EC 6.3.5.2). Catalysed by GMP synthase (glutamine-hydrolysing): guaA.
* UDP-alpha-D-galactose <=> UDP-glucose. UDP-glucose <=> UDP-alpha-D-galactose (R00291, EC 5.1.3.2). Catalysed by UDP-glucose 4-epimerase: galE (ACIZ62_12590).
* 3-Methyl-2-oxobutanoic acid + Acetyl-CoA <=> alpha-Isopropylmalate. alpha-Isopropylmalate + CoA <=> Acetyl-CoA + 3-Methyl-2-oxobutanoic acid + H2O (R01213, EC 2.3.3.13). Catalysed by 2-isopropylmalate synthase: cimA (ACIZ62_12490).
* gamma-L-Glutamyl-L-cysteine <=> Glutathione. ATP + gamma-L-Glutamyl-L-cysteine + Glycine <=> ADP + Orthophosphate + Glutathione (R00497, EC 6.3.2.3). Catalysed by glutamate---cysteine ligase / glutathione synthase: gshAB.
* Starch <=> D-Glucose 1-phosphate. Starch + Orthophosphate <=> Amylose + D-Glucose 1-phosphate (R02111, EC 2.4.1.1). Catalysed by 4-alpha-glucanotransferase: malQ (ACIZ62_11350).
* Propanoyl-CoA <=> Propanoyl phosphate. Propanoyl-CoA + Orthophosphate <=> Propanoyl phosphate + CoA (R00921, EC 2.3.1.8). Catalysed by putative phosphotransacetylase: pduL.
* L-Cysteine + [Enzyme]-cysteine <=> [Enzyme]-S-sulfanylcysteine. [Enzyme]-cysteine + L-Cysteine <=> [Enzyme]-S-sulfanylcysteine + L-Alanine (R07460, EC 2.8.1.7). Catalysed by cysteine desulfurase: nifS (ACIZ62_14905).
* Guanine <=> GMP. GMP + Diphosphate <=> Guanine + 5-Phospho-alpha-D-ribose 1-diphosphate (R01229, EC 2.4.2.8). Catalysed by hypoxanthine phosphoribosyltransferase: hpt (ACIZ62_02890).
* Xanthine <=> Xanthosine 5'-phosphate. Xanthosine 5'-phosphate + Diphosphate <=> Xanthine + 5-Phospho-alpha-D-ribose 1-diphosphate (R02142, EC 2.4.2.8). Catalysed by hypoxanthine phosphoribosyltransferase: hpt.
* Aminoimidazole ribotide <=> 5-Hydroxybenzimidazole. Aminoimidazole ribotide + S-Adenosyl-L-methionine + Reduced acceptor <=> 5-Hydroxybenzimidazole + 5'-Deoxyadenosine + L-Methionine + Formate + Ammonia + Orthophosphate + Acceptor (R11919, EC 4.1.99.23). Catalysed by 5-hydroxybenzimidazole synthase: thiC (ACIZ62_12175), bzaB (ACIZ62_12180).
* IMP <=> Hypoxanthine. IMP + Diphosphate <=> Hypoxanthine + 5-Phospho-alpha-D-ribose 1-diphosphate (R01132, EC 2.4.2.8). Catalysed by hypoxanthine phosphoribosyltransferase: hpt.
* dCTP <=> dUTP. dCTP + H2O <=> dUTP + Ammonia (R02325, EC 3.5.4.13). Catalysed by dCTP deaminase: dcd (ACIZ62_13225).
* Maltose <=> D-Glucose. Amylose + n D-Glucose <=> n Maltose (R05196, EC 2.4.1.25). Catalysed by 4-alpha-glucanotransferase: malQ.
* 3,4-Dihydroxymandelaldehyde <=> 3,4-Dihydroxyphenylethyleneglycol. 3,4-Dihydroxyphenylethyleneglycol + NAD+ <=> 3,4-Dihydroxymandelaldehyde + NADH + H+ (R04880, EC 1.1.1.1). Catalysed by acetaldehyde dehydrogenase / alcohol dehydrogenase: adhE.
* Ethanol <=> Acetaldehyde. Ethanol + NAD+ <=> Acetaldehyde + NADH + H+ (R00754, EC 1.1.1.1). Catalysed by acetaldehyde dehydrogenase / alcohol dehydrogenase: adhE.
* Butanal <=> Butanoyl-CoA. Butanal + CoA + NAD+ <=> Butanoyl-CoA + NADH + H+ (R01172, EC 1.2.1.10). Catalysed by acetaldehyde dehydrogenase / alcohol dehydrogenase: adhE.
* Glutaminyl-tRNA <=> L-Glutamyl-tRNA(Gln). Glutaminyl-tRNA + L-Glutamate + Orthophosphate + ADP <=> L-Glutamyl-tRNA(Gln) + L-Glutamine + ATP + H2O (R03905, EC 6.3.5.7). Catalysed by aspartyl-tRNA(Asn)/glutamyl-tRNA(Gln) amidotransferase subunit B: gatB (ACIZ62_01660).
* L-Glutamyl-tRNA(Gln) <=> L-Glutamate. ATP + L-Glutamate + tRNA(Gln) <=> AMP + Diphosphate + L-Glutamyl-tRNA(Gln) (R03651, EC 6.1.1.24). Catalysed by nondiscriminating glutamyl-tRNA synthetase: gltX.
* trans-3-Chloroallyl aldehyde <=> trans-3-Chloro-2-propene-1-ol. trans-3-Chloro-2-propene-1-ol + NAD+ <=> trans-3-Chloroallyl aldehyde + NADH + H+ (R05233, EC 1.1.1.1). Catalysed by acetaldehyde dehydrogenase / alcohol dehydrogenase: adhE.
* cis-3-Chloroallyl aldehyde <=> cis-3-Chloro-2-propene-1-ol. cis-3-Chloro-2-propene-1-ol + NAD+ <=> cis-3-Chloroallyl aldehyde + NADH + H+ (R05234, EC 1.1.1.1). Catalysed by acetaldehyde dehydrogenase / alcohol dehydrogenase: adhE.
* Cobalt-precorrin 3 <=> Cobalt-precorrin 4. Cobalt-precorrin 3 + S-Adenosyl-L-methionine <=> Cobalt-precorrin 4 + S-Adenosyl-L-homocysteine (R05809, EC 2.1.1.131). Catalysed by precorrin-3B C17-methyltransferase / cobalt-factor III methyltransferase: cobJ.

[Other genes on the map]
* atpA (ACIZ62_01240): F-type H+/Na+-transporting ATPase subunit alpha [K02111; EC 7.1.2.2, 7.2.2.1]
* atpC (ACIZ62_01255): F-type H+-transporting ATPase subunit epsilon [K02114]

Name of this pathway: Metabolic pathways - Acetobacterium carbinolicum
KEGG pathway acag01100
Class: Pathway map

[Modules complete in this genome]
* Isoleucine biosynthesis, threonine => 2-oxobutanoate => isoleucine (M00570)
* UDP-GlcNAc biosynthesis, prokaryotes, Fru-6P => UDP-GlcNAc (M00909)
* UDP-MurNAc biosynthesis, Fru-6P => UDP-MurNAc (M00995)
* UDP-Galf biosynthesis, UDP-Glc => UDP-Galf (M01004)
